TCA cycle V (2-oxoglutarate synthase) in an organism or community that the file does not name
Subsystem of CA (cumbof/muODE), a genome-scale metabolic model of an organism or community that the file does not name. It holds 14 reactions and 2 genes.

reaction | equation | compartment | EC | gene rule | PMID
citrate hydroxymutase | Citrate <-> Isocitrate | cytosol | 4.2.1.3 | AAVN02000004_1_124 | -
Isocitrate:NADP+ oxidoreductase (decarboxylating) | NADP + Isocitrate -> NADPH + 2-Oxoglutarate + CO2 | cytosol | 1.1.1.42 | AAVN02000015_1_16 | -
Isocitrate:NADP+ oxidoreductase (decarboxylating) | NADP + Isocitrate <-> H+ + NADPH + Oxalosuccinate | cytosol | 1.1.1.42 | AAVN02000015_1_16 | -
oxalosuccinate carboxy-lyase (2-oxoglutarate-forming) | H+ + Oxalosuccinate -> 2-Oxoglutarate + CO2 | cytosol | 1.1.1.42 | AAVN02000015_1_16 | -
Isocitrate:NADP+ oxidoreductase | NADP + D-threo-Isocitric acid <-> H+ + NADPH + Oxalosuccinate | cytosol | 1.1.1.42 | AAVN02000015_1_16 | -
Isocitrate:NADP+ oxidoreductase | NADP + D-erythro-Isocitric acid <-> H+ + NADPH + Oxalosuccinate | cytosol | 1.1.1.42 | AAVN02000015_1_16 | -
isocitrate hydro-lyase (cis-aconitate-forming) | Isocitrate <-> H2O + cis-Aconitate | cytosol | 4.2.1.3 | AAVN02000004_1_124 | -
citrate hydro-lyase (cis-aconitate-forming) | Citrate <-> H2O + cis-Aconitate | cytosol | 4.2.1.3 | AAVN02000004_1_124 | -
isocitrate hydro-lyase (cis-aconitate-forming) | D-threo-Isocitric acid <-> H2O + cis-Aconitate | cytosol | 4.2.1.3 | AAVN02000004_1_124 | -
isocitrate hydro-lyase (cis-aconitate-forming) | D-erythro-Isocitric acid <-> H2O + cis-Aconitate | cytosol | 4.2.1.3 | AAVN02000004_1_124 | -
citrate hydroxymutase | Citrate <-> D-threo-Isocitric acid | cytosol | 4.2.1.3 | AAVN02000004_1_124 | -
Isocitrate:NADP+ oxidoreductase (decarboxylating) | NADP + D-threo-Isocitric acid -> NADPH + 2-Oxoglutarate + CO2 | cytosol | 1.1.1.42 | AAVN02000015_1_16 | -
citrate hydroxymutase | Citrate <-> D-erythro-Isocitric acid | cytosol | 4.2.1.3 | AAVN02000004_1_124 | -
Isocitrate:NADP+ oxidoreductase (decarboxylating) | NADP + D-erythro-Isocitric acid -> NADPH + 2-Oxoglutarate + CO2 | cytosol | 1.1.1.42 | AAVN02000015_1_16 | -

Genes: AAVN02000015_1_16, AAVN02000004_1_124